Sesquiterpenoid and triterpenoid biosynthesis in Mycobacterium rhodesiae (strain NBB3)
Subsystem of Path2Models BMID000000140245, a genome-scale metabolic model of Mycobacterium rhodesiae (strain NBB3). It holds 3 reactions and 1 gene.
The model assigns no subsystems; reactions are grouped by the KEGG pathway of their KEGG reaction, so a group may be only a fragment of its pathway. Arrows are two-way because the pipeline did not curate directions.

1. farnesyl-diphosphate:farnesyl-diphosphate farnesyltransferase, EC 2.5.1.-, 2.5.1.103, 2.5.1.21, 2.5.1.96
   2 Farnesyl diphosphate <-> diphosphate(3-) + presqualene diphosphate  (intracellular)
   Genes: MetaCyc_GI37_3649_MONOMER

2. presqualene-diphosphate diphosphate-lyase (reducing, squalene-forming), EC 1.3.1.-, 1.3.1.96, 2.5.1.21
   H(+) + presqualene diphosphate + NADPH <-> diphosphate(3-) + squalene + NADP(+)  (intracellular)
   Genes: MetaCyc_GI37_3649_MONOMER

3. 2-trans,6-trans-farnesol:NADP+ 1-oxidoreductase, EC 1.1.1.216
   H(+) + (2E,6E)-farnesal + NADPH <-> (2E,6E)-farnesol + NADP(+)  (intracellular)